Triacylglycerol Degradation TG(18:0/16:0/18:1(9Z)) (SMP0012614, PW013477)

Organism: Arabidopsis thaliana
Category: Metabolite Pathway / Metabolic

Description:
In higher plants, the primary seed storage reserve is triacylglycerol rather than carbohydrates. Thus, triacylglycerol degradation is an important pathway from which plants obtain energy for growth. First, triacylglycerol lipase, an enzyme localized to the oil body (storage vacuole) membrane, catalyzes the conversion of a triglyceride into a 1,2-diglyceride. Second, the predicted enzyme diglyceride lipase (coloured orange in the image) is theorized to catalyze the conversion of a 1,2-diglyceride iinto a 2-acylglycerol. Third, a 2-acylglycerol is spontaneously converted into a 1-monoglyceride. Fourth, acylhydrolase catalyzes the conversion of a 1-monoglyceride into glycerol. Fifth, glycerol kinase catalyzes the conversion of glycerol into glycerol 3-phosphate. Sixth, glycerol-3-phosphate dehydrogenase (coloured dark green in the image), localized to the mitochondrial inner membrane, catalyzes the conversion of glycerol 3-phosphate into glycerone phosphate.

Proteins:
glycerol kinase (NHO1, Q9M8L4); acylhydrolase (DSEL, O49523); glycerol 3-phosphate transporter (?, Z0Z000); glycerol-3-phosphate dehydrogenase (SDP6, Q9SS48); diglyceride lipase (?, Z0Z000); triacylglycerol lipase (SDP1, Q9LZA6)

Metabolites:
Adenosine diphosphate; Adenosine triphosphate; DG(18:0/16:0/0:0); Glycerol; Glycerol 3-phosphate; Glycerone phosphate; Hydrogen Ion; MG(0:0/16:0/0:0); MG(16:0/0:0/0:0); Oleic acid; Palmitic acid; Stearic acid; TG(18:0/16:0/18:1(9Z)); Water; an electron-transfer quinone; electron-transfer quinol

Steps:
1. Water + TG(18:0/16:0/18:1(9Z)) => Oleic acid + Hydrogen Ion + DG(18:0/16:0/0:0); catalyst: triacylglycerol lipase (SDP1); EC 3.1.1.3
2. Water + DG(18:0/16:0/0:0) => Stearic acid + Hydrogen Ion + MG(0:0/16:0/0:0); catalyst: diglyceride lipase (?); EC 3.1.1.34/3.1.1.79
3. MG(0:0/16:0/0:0) => MG(16:0/0:0/0:0); spontaneous
4. Water + MG(16:0/0:0/0:0) => Glycerol + Palmitic acid + Hydrogen Ion; catalyst: acylhydrolase (DSEL); EC 3.1.1.23
5. Glycerol + Adenosine triphosphate <=> Adenosine diphosphate + Hydrogen Ion + Glycerol 3-phosphate; catalyst: glycerol kinase (NHO1); EC 2.7.1.30
6. Transport: Glycerol 3-phosphate [Cytosol] => Glycerol 3-phosphate [Mitochondrial Inner Membrane]; transporter: glycerol 3-phosphate transporter (?)
7. Glycerol 3-phosphate + an electron-transfer quinone => Glycerone phosphate + electron-transfer quinol; catalyst: glycerol-3-phosphate dehydrogenase (SDP6); EC 1.1.5.3

Linked pathways:
diacylglycerol and triacylglycerol biosynthesis via TG(18:0/16:0/18:1(9Z))

References:
PMID 22303259, PMID 21477884, PMID 14756771, PMID 12586344, PMID 11130712, PMID 27862469, PMID 11130713